AGORA 1.03 Clostridium leptum DSM 753: Bile acid metabolism
Organism: Clostridium leptum DSM 753
4 reactions and 1 gene.

reaction | equation | compartment | EC | gene rule | PMID
12aHSDHe: 12-alpha hydroxysteroid dehydrogenase, NAD+ dependent, cholate specific | Cholate [extracellular space] + Nicotinamide adenine dinucleotide [cytosol] <=> 12-Dehydrocholate [extracellular space] + proton [cytosol] + Nicotinamide adenine dinucleotide - reduced [cytosol] | several | - | - | -
7AHSDH: 7-alpha-hydroxysteroid dehydrogenase | Cholate + Nicotinamide adenine dinucleotide <=> 3alpha,12alpha-Dihydroxy-7-oxo-5beta-cholanate + proton + Nicotinamide adenine dinucleotide - reduced | cytosol | - | 428125.8.peg.1638 | -
7AHSDHe: 7-alpha hydroxysteroid dehydrogenase, NAD+ dependent, cholate specific | Cholate [extracellular space] + Nicotinamide adenine dinucleotide [cytosol] <=> 3alpha,12alpha-Dihydroxy-7-oxo-5beta-cholanate [extracellular space] + proton [cytosol] + Nicotinamide adenine dinucleotide - reduced [cytosol] | several | - | 428125.8.peg.1638 | -
CDCA7aHSDHe: 7-alpha hydroxysteroid dehydrogenase, NAD+ dependent, chenodeoxycholate specific | chenodeoxycholate [extracellular space] + Nicotinamide adenine dinucleotide [cytosol] <=> 7-Dehydrochenodeoxycholate [extracellular space] + proton [cytosol] + Nicotinamide adenine dinucleotide - reduced [cytosol] | several | - | 428125.8.peg.1638 | -